Path2Models BMID000000142194: Fatty acid biosynthesis
Organism: Methylophaga sp. (strain JAM1)
44 reactions and 14 genes.
The model assigns no subsystems; reactions are grouped by the KEGG pathway of their KEGG reaction, so a group may be only a fragment of its pathway. Arrows are two-way because the pipeline did not curate directions.

reaction | equation | compartment | EC | gene rule | PMID
MNXR1839_i: R07765 | H(+) + NADH(2-) + (2E)-Octadecenoyl-[acp] ⇌ Octadecanoyl-[acyl-carrier protein] + NAD(+) | intracellular | 1.3.1.93 | Q7A_2205 | -
MNXR59480_i: Acyl-[acyl-carrier-protein],hydrogen-donor:oxygen oxidoreductase | Oleoyl-[acyl-carrier protein] + 2 H2O + an oxidized electron acceptor ⇌ Octadecanoyl-[acyl-carrier protein] + AH2 + dioxygen | intracellular | 1.14.19.2 | Q7A_1484 | -
MNXR1835_i: Hexadecanoyl-[acyl-carrier protein]:malonyl-CoA C-acyltransferase(decarboxylating, oxoacyl- and enoyl-reducing) | H(+) + NADH(2-) + trans-Hexadec-2-enoyl-[acp] ⇌ NAD(+) + palmitoyl-[acyl-carrier protein] | intracellular | 1.3.1.9, 2.3.1.86 | Q7A_2205 | -
MNXR36453_i: R07762 | CO(2) + 3-Oxostearoyl-[acp] + holo-[acyl-carrier protein] ⇌ carboxyacetyl-[acyl-carrier protein] + palmitoyl-[acyl-carrier protein] | intracellular | 2.3.1.179, 2.3.1.199, 2.3.1.41 | Q7A_2012 or Q7A_1151 | -
MNXR1836_i: Hexadecanoyl-[acyl-carrier protein:malonyl-CoA C-acyltransferase(decarboxylating, oxoacyl- and enoyl-reducing and thioester-hydrolysing) | H(+) + trans-Hexadec-2-enoyl-[acp] + NADPH ⇌ NADP(+) + palmitoyl-[acyl-carrier protein] | intracellular | 1.3.1.10, 2.3.1.85 | Q7A_2205 | -
MNXR192_i: R07763 | H(+) + 3-Oxostearoyl-[acp] + NADPH ⇌ 3-Hydroxyoctadecanoyl-[acp] + NADP(+) | intracellular | 1.1.1.100 | Q7A_2014 | -
MNXR148_i: R07764 | H2O + (2E)-Octadecenoyl-[acp] ⇌ 3-Hydroxyoctadecanoyl-[acp] | intracellular | 4.2.1.134 | Q7A_1139 | -
MNXR190_i: (3R)-3-Hydroxypalmitoyl-[acyl-carrier-protein]:NADP+ oxidoreductase | H(+) + 3-oxopalmitoyl-[acyl-carrier protein] + NADPH ⇌ (3R)-3-Hydroxypalmitoyl-[acyl-carrier protein] + NADP(+) | intracellular | 1.1.1.100, 2.3.1.85, 2.3.1.86 | Q7A_2014 | -
MNXR146_i: (3R)-3-Hydroxypalmitoyl-[acyl-carrier-protein] hydro-lyase | H2O + trans-Hexadec-2-enoyl-[acp] ⇌ (3R)-3-Hydroxypalmitoyl-[acyl-carrier protein] | intracellular | 2.3.1.85, 2.3.1.86, 4.2.1.59, 4.2.1.61 | Q7A_1139 or Q7A_1150 | -
MNXR188_i: (3R)-3-Hydroxytetradecanoyl-[acyl-carrier-protein]:NADP+ oxidoreductase | H(+) + 3-Oxotetradecanoyl-[acp] + NADPH ⇌ (3R)-3-Hydroxytetradecanoyl-[acyl-carrier protein] + NADP(+) | intracellular | 1.1.1.100, 2.3.1.85, 2.3.1.86 | Q7A_2014 | -
MNXR144_i: (3R)-3-Hydroxypalmitoyl-[acyl-carrier-protein] hydro-lyase | H2O + trans-Tetradec-2-enoyl-[acp] ⇌ (3R)-3-Hydroxytetradecanoyl-[acyl-carrier protein] | intracellular | 2.3.1.85, 2.3.1.86, 4.2.1.59, 4.2.1.61 | Q7A_1139 or Q7A_1150 | -
MNXR186_i: (3R)-3-Hydroxydodecanoyl-[acyl-carrier-protein]:NADP+ oxidoreductase | H(+) + 3-Oxododecanoyl-[acp] + NADPH ⇌ (R)-3-Hydroxydodecanoyl-[acp] + NADP(+) | intracellular | 1.1.1.100, 2.3.1.85, 2.3.1.86 | Q7A_2014 | -
MNXR142_i: (3R)-3-Hydroxybutanoyl-[acyl-carrier-protein] hydro-lyase | H2O + trans-Dodec-2-enoyl-[acp] ⇌ (R)-3-Hydroxydodecanoyl-[acp] | intracellular | 2.3.1.85, 2.3.1.86, 4.2.1.58, 4.2.1.59, 4.2.1.60, 4.2.1.61 | Q7A_1139 or Q7A_1150 | -
MNXR185_i: (3R)-3-Hydroxydecanoyl-[acyl-carrier-protein]:NADP+ oxidoreductase | H(+) + 3-Oxodecanoyl-[acp] + NADPH ⇌ (3R)-3-Hydroxydecanoyl-[acyl-carrier protein] + NADP(+) | intracellular | 1.1.1.100, 2.3.1.85, 2.3.1.86 | Q7A_2014 | -
MNXR141_i: (3R)-3-Hydroxybutanoyl-[acyl-carrier-protein] hydro-lyase | H2O + trans-Dec-2-enoyl-[acp] ⇌ (3R)-3-Hydroxydecanoyl-[acyl-carrier protein] | intracellular | 2.3.1.85, 2.3.1.86, 4.2.1.58, 4.2.1.59, 4.2.1.60, 4.2.1.61 | Q7A_1139 or Q7A_1150 | -
MNXR196_i: (3R)-3-Hydroxyoctanoyl-[acyl-carrier-protein]:NADP+ oxidoreductase | H(+) + 3-Oxooctanoyl-[acp] + NADPH ⇌ (3R)-3-Hydroxyoctanoyl-[acyl-carrier protein] + NADP(+) | intracellular | 1.1.1.100, 2.3.1.85, 2.3.1.86 | Q7A_2014 | -
MNXR152_i: (3R)-3-Hydroxybutanoyl-[acyl-carrier-protein] hydro-lyase | H2O + trans-Oct-2-enoyl-[acp] ⇌ (3R)-3-Hydroxyoctanoyl-[acyl-carrier protein] | intracellular | 2.3.1.85, 2.3.1.86, 4.2.1.58, 4.2.1.59, 4.2.1.61 | Q7A_1139 or Q7A_1150 | -
MNXR195_i: (3R)-3-Hydroxyhexanoyl-[acyl-carrier-protein]:NADP+ oxidoreductase | H(+) + 3-Oxohexanoyl-[acp] + NADPH ⇌ (R)-3-Hydroxyhexanoyl-[acp] + NADP(+) | intracellular | 1.1.1.100, 2.3.1.85, 2.3.1.86 | Q7A_2014 | -
MNXR151_i: (3R)-3-Hydroxybutanoyl-[acyl-carrier-protein] hydro-lyase | H2O + trans-Hex-2-enoyl-[acp] ⇌ (R)-3-Hydroxyhexanoyl-[acp] | intracellular | 2.3.1.85, 2.3.1.86, 4.2.1.58, 4.2.1.59 | Q7A_1139 or Q7A_1150 | -
MNXR15709_i: (3R)-3-Hydroxybutanoyl-[acyl-carrier protein]:NADP+ oxidoreductase | H(+) + acetoacetyl-[acyl-carrier protein] + NADPH ⇌ NADP(+) + (3R)-3-Hydroxybutanoyl-[acyl-carrier protein] | intracellular | 1.1.1.100, 2.3.1.85, 2.3.1.86 | Q7A_2014 | -
MNXR7646_i: (3R)-3-Hydroxybutanoyl-[acyl-carrier-protein] hydro-lyase | H2O + But-2-enoyl-[acyl-carrier protein] ⇌ (3R)-3-Hydroxybutanoyl-[acyl-carrier protein] | intracellular | 4.2.1.58, 4.2.1.59 | Q7A_1139 or Q7A_1150 | -
MNXR1832_i: Tetradecanoyl-[acyl-carrier protein]:malonyl-CoA C-acyltransferase(decarboxylating, oxoacyl- and enoyl-reducing and thioester-hydrolysing) | H(+) + trans-Tetradec-2-enoyl-[acp] + NADPH ⇌ NADP(+) + myristoyl-[acyl-carrier protein] | intracellular | 1.3.1.10, 2.3.1.85 | Q7A_2205 | -
MNXR36129_i: Tetradecanoyl-[acyl-carrier protein]:malonyl-[acyl-carrier-protein] C-acyltransferase (decarboxylating) | CO(2) + 3-oxopalmitoyl-[acyl-carrier protein] + holo-[acyl-carrier protein] ⇌ carboxyacetyl-[acyl-carrier protein] + myristoyl-[acyl-carrier protein] | intracellular | 2.3.1.179, 2.3.1.180, 2.3.1.41, 2.3.1.85, 2.3.1.86 | Q7A_2012 or Q7A_1151 | -
MNXR36022_i: Acyl-[acyl-carrier-protein]:malonyl-[acyl-carrier-protein] C-acyltransferase (decarboxylating) | acetyl-[acyl-carrier protein] + carboxyacetyl-[acyl-carrier protein] ⇌ acetoacetyl-[acyl-carrier protein] + CO(2) + holo-[acyl-carrier protein] | intracellular | 2.3.1.179, 2.3.1.180, 2.3.1.41, 2.3.1.85, 2.3.1.86 | Q7A_2016 or Q7A_1151 or Q7A_2012 | -
MNXR35617_i: acetyl-CoA:[acyl-carrier-protein] S-acetyltransferase | CoA + acetyl-[acyl-carrier protein] ⇌ acetyl-CoA(4-) + holo-[acyl-carrier protein] | intracellular | 2.3.1.179, 2.3.1.180, 2.3.1.38, 2.3.1.41, 2.3.1.85, 2.3.1.86 | Q7A_2016 | -
MNXR54913_i: dodecanoyl-[acyl-carrier-protein]:malonyl-[acyl-carrier-protein] C-acyltransferase (decarboxylating) | CO(2) + 3-Oxotetradecanoyl-[acp] + holo-[acyl-carrier protein] ⇌ carboxyacetyl-[acyl-carrier protein] + a dodecanoyl-[acp] | intracellular | 2.3.1.179, 2.3.1.180, 2.3.1.41, 2.3.1.85, 2.3.1.86 | Q7A_2012 or Q7A_1151 | -
MNXR55308_i: Dodecanoyl-[acyl-carrier protein]:malonyl-CoA C-acyltransferase(decarboxylating, oxoacyl- and enoyl-reducing) | H(+) + NADH(2-) + trans-Dodec-2-enoyl-[acp] ⇌ a dodecanoyl-[acp] + NAD(+) | intracellular | 1.3.1.9, 2.3.1.86 | Q7A_2205 | -
MNXR55309_i: Dodecanoyl-[acyl-carrier protein]: malonyl-CoA C-acyltransferase(decarboxylating, oxoacyl- and enoyl-reducing and thioester-hydrolysing) | H(+) + trans-Dodec-2-enoyl-[acp] + NADPH ⇌ NADP(+) + a dodecanoyl-[acp] | intracellular | 1.3.1.10, 2.3.1.85 | Q7A_2205 | -
MNXR1826_i: Decanoyl-[acyl-carrier protein]:malonyl-CoA C-acyltransferase(decarboxylating, oxoacyl- and enoyl-reducing and thioester-hydrolysing) | H(+) + trans-Dec-2-enoyl-[acp] + NADPH ⇌ decanoyl-[acyl-carrier protein] + NADP(+) | intracellular | 1.3.1.10, 2.3.1.85 | Q7A_2205 | -
MNXR36128_i: Decanoyl-[acyl-carrier protein]:malonyl-[acyl-carrier-protein] C-acyltransferase (decarboxylating) | CO(2) + 3-Oxododecanoyl-[acp] + holo-[acyl-carrier protein] ⇌ decanoyl-[acyl-carrier protein] + carboxyacetyl-[acyl-carrier protein] | intracellular | 2.3.1.179, 2.3.1.180, 2.3.1.41, 2.3.1.85, 2.3.1.86 | Q7A_2012 or Q7A_1151 | -
MNXR1825_i: Decanoyl-[acyl-carrier protein]:malonyl-CoA C-acyltransferase(decarboxylating, oxoacyl- and enoyl-reducing) | H(+) + NADH(2-) + trans-Dec-2-enoyl-[acp] ⇌ decanoyl-[acyl-carrier protein] + NAD(+) | intracellular | 1.3.1.9, 2.3.1.86 | Q7A_2205 | -
MNXR1831_i: Tetradecanoyl-[acyl-carrier protein]:malonyl-CoA C-acyltransferase(decarboxylating, oxoacyl- and enoyl-reducing) | H(+) + NADH(2-) + trans-Tetradec-2-enoyl-[acp] ⇌ myristoyl-[acyl-carrier protein] + NAD(+) | intracellular | 1.3.1.9, 2.3.1.86 | Q7A_2205 | -
MNXR1847_i: Octanoyl-[acyl-carrier protein]:malonyl-CoA C-acyltransferase(decarboxylating, oxoacyl- and enoyl-reducing) | H(+) + NADH(2-) + trans-Oct-2-enoyl-[acp] ⇌ NAD(+) + octanoyl-[acyl-carrier protein] | intracellular | 1.3.1.9, 2.3.1.86 | Q7A_2205 | -
MNXR1845_i: Hexanoyl-[acyl-carrier protein]:malonyl-CoA C-acyltransferase(decarboxylating, oxoacyl- and enoyl-reducing) | H(+) + NADH(2-) + trans-Hex-2-enoyl-[acp] ⇌ Hexanoyl-[acp] + NAD(+) | intracellular | 1.3.1.9, 2.3.1.86 | Q7A_2205 | -
MNXR36126_i: hexanoyl-[acyl-carrier protein]:malonyl-[acyl-carrier-protein] C-acyltransferase (decarboxylating) | CO(2) + 3-Oxooctanoyl-[acp] + holo-[acyl-carrier protein] ⇌ carboxyacetyl-[acyl-carrier protein] + Hexanoyl-[acp] | intracellular | 2.3.1.179, 2.3.1.180, 2.3.1.41, 2.3.1.85, 2.3.1.86 | Q7A_2012 or Q7A_1151 | -
MNXR1846_i: Hexanoyl-[acyl-carrier protein]:oxoacyl- and enoyl-reducing and thioester-hydrolysing) | H(+) + trans-Hex-2-enoyl-[acp] + NADPH ⇌ Hexanoyl-[acp] + NADP(+) | intracellular | 1.3.1.10, 2.3.1.85 | Q7A_2205 | -
MNXR1848_i: Octanoyl-[acyl-carrier protein]:malonyl-CoA C-acyltransferase(decarboxylating, oxoacyl- and enoyl-reducing and thioester-hydrolysing) | H(+) + trans-Oct-2-enoyl-[acp] + NADPH ⇌ NADP(+) + octanoyl-[acyl-carrier protein] | intracellular | 1.3.1.10, 2.3.1.85 | Q7A_2205 | -
MNXR1844_i: Butyryl-[acyl-carrier protein]:malonyl-CoA C-acyltransferase(decarboxylating, oxoacyl- and enoyl-reducing and thioester-hydrolysing) | H(+) + But-2-enoyl-[acyl-carrier protein] + NADPH ⇌ Butyryl-[acp] + NADP(+) | intracellular | 1.3.1.10 | Q7A_2205 | -
MNXR36125_i: butyryl-[acyl-carrier protein]:malonyl-[acyl-carrier-protein] C-acyltransferase (decarboxylating) | CO(2) + 3-Oxohexanoyl-[acp] + holo-[acyl-carrier protein] ⇌ carboxyacetyl-[acyl-carrier protein] + Butyryl-[acp] | intracellular | 2.3.1.179, 2.3.1.180, 2.3.1.41, 2.3.1.85, 2.3.1.86 | Q7A_2012 or Q7A_1151 | -
MNXR1843_i: Butyryl-[acyl-carrier protein]:malonyl-CoA C-acyltransferase(decarboxylating, oxoacyl- and enoyl-reducing) | H(+) + NADH(2-) + But-2-enoyl-[acyl-carrier protein] ⇌ Butyryl-[acp] + NAD(+) | intracellular | 1.3.1.9, 2.3.1.86 | Q7A_2205 | -
MNXR36127_i: Octanoyl-[acyl-carrier protein]:malonyl-[acyl-carrier-protein] C-acyltransferase (decarboxylating) | CO(2) + 3-Oxodecanoyl-[acp] + holo-[acyl-carrier protein] ⇌ carboxyacetyl-[acyl-carrier protein] + octanoyl-[acyl-carrier protein] | intracellular | 2.3.1.179, 2.3.1.180, 2.3.1.41, 2.3.1.85, 2.3.1.86 | Q7A_2012 or Q7A_1151 | -
MNXR35619_i: Malonyl-CoA:[acyl-carrier-protein] S-malonyltransferase | CoA + carboxyacetyl-[acyl-carrier protein] ⇌ malonyl-CoA(5-) + holo-[acyl-carrier protein] | intracellular | 2.3.1.0, 2.3.1.39, 2.3.1.85, 2.3.1.86 | Q7A_2015 | -
MNXR358_i: Acetyl-CoA:carbon-dioxide ligase (ADP-forming) | H(+) + malonyl-CoA(5-) + ADP + phosphate ⇌ acetyl-CoA(4-) + ATP + bicarbonate | intracellular | 6.4.1.2 | Q7A_127 or Q7A_128 or Q7A_1518 or Q7A_2192 | -
MNXR2003_i: Palmitate:CoA ligase (AMP-forming) | diphosphate(3-) + AMP + palmitoyl-CoA ⇌ palmitate + CoA + ATP | intracellular | 6.2.1.12, 6.2.1.3 | Q7A_2190 | -